Streptomycin biosynthesis in Dysgonomonas mossii
Subsystem of 163665.0 (lanl/friendlyNets), a genome-scale metabolic model of Dysgonomonas mossii. It holds 8 reactions and 14 genes.
The model file names no subsystems; reactions are grouped by the subsystem or pathway that their identifiers have in BiGG, VMH, KEGG or MetaCyc, so a group may be only a fragment of its pathway.

1. dTTP:alpha-D-glucose-1-phosphate thymidylyltransferase, EC 2.7.7.24
   Glucose-1-phosphate + TTP => PPi + dTDPglucose  (cytosol)
   Genes: MBN9300844.1 or MBN9300442.1

2. dTDPglucose 4,6-hydro-lyase, EC 4.2.1.46
   dTDPglucose => H2O + dTDP-4-oxo-6-deoxy-D-glucose  (cytosol)
   Genes: MBN9300269.1 or MBN9302140.1 or MBN9300444.1

3. dTDP-4-dehydro-6-deoxy-D-glucose 3,5-epimerase, EC 5.1.3.13
   dTDP-4-oxo-6-deoxy-D-glucose <=> dTDP-4-oxo-L-rhamnose  (cytosol)
   Genes: MBN9300443.1 or MBN9300843.1

4. dTDP-6-deoxy-L-mannose:NADP+ 4-oxidoreductase, EC 1.1.1.133
   dTDP-rhamnose + NADP <=> NADPH + H+ + dTDP-4-oxo-L-rhamnose  (cytosol)
   Genes: MBN9302451.1

5. ATP:D-glucose 6-phosphotransferase, EC 2.7.1.1, 2.7.1.2
   ATP + D-Glucose => ADP + H+ + D-glucose-6-phosphate  (cytosol)
   Genes: MBN9300581.1

6. 1D-myo-inositol-3-phosphate lyase (isomerizing), EC 5.5.1.4
   D-glucose-6-phosphate <=> Inositol 3-phosphate  (cytosol)
   Genes: MBN9302948.1

7. 1D-myo-Inositol 3-phosphate phosphohydrolase, EC 3.1.3.25
   Inositol 3-phosphate + H2O => Phosphate + L-Inositol  (cytosol)
   Genes: MBN9300615.1

8. myo-Inositol:NAD+ 2-oxidoreductase, EC 1.1.1.18
   NAD + L-Inositol <=> 2-Inosose + NADH + H+  (cytosol)
   Genes: MBN9300490.1 or MBN9300946.1 or MBN9300947.1